iJR904 (opencobra/m_model_collection): Putative Transporters
Organism: Escherichia coli str. K-12 substr. MG1655
7 reactions and 6 genes.
The model file names no subsystems; reactions are grouped by the subsystem or pathway that their identifiers have in BiGG, VMH, KEGG or MetaCyc, so a group may be only a fragment of its pathway.

1. Cyanate transport via proton symport (CYNTt2)
   Cyanate [extraorganism] + H+ [extraorganism] -> H+ [cytosol] + Cyanate [cytosol]
   Genes: cynX

2. D-galactarte transport via proton symport, reversible (GALCTt2r)
   D-Galactarate [extraorganism] + H+ [extraorganism] <-> H+ [cytosol] + D-Galactarate [cytosol]
   Genes: garP

3. D-glucarate transport via proton symport, reversible (GLCRt2r)
   H+ [extraorganism] + D-Glucarate [extraorganism] <-> D-Glucarate [cytosol] + H+ [cytosol]
   Genes: garP or gudP

4. 4-aminobutyrate/glutamate antiport (GLUABUTt7)
   4-Aminobutanoate [cytosol] + L-Glutamate [extraorganism] <-> L-Glutamate [cytosol] + 4-Aminobutanoate [extraorganism]
   Genes: gadC

5. 3-hydroxycinnamic acid transport via proton symport, reversible (HCINNMt2r)
   3-hydroxycinnamic acid [extraorganism] + H+ [extraorganism] <-> H+ [cytosol] + 3-hydroxycinnamic acid [cytosol]
   Genes: mhpT

6. 3-(3-hydroxyphenyl)propionate transport via proton symport, reversible (HPPPNt2r)
   3-(3-hydroxy-phenyl)propionate [extraorganism] + H+ [extraorganism] <-> H+ [cytosol] + 3-(3-hydroxy-phenyl)propionate [cytosol]
   Genes: mhpT

7. 3-phenylpropionate transport via proton symport, reversible (PPPNt2r)
   Phenylpropanoate [extraorganism] + H+ [extraorganism] <-> H+ [cytosol] + Phenylpropanoate [cytosol]
   Genes: hcaT